One subsystem of SRR9275564.asm1 (Gibbons-Lab/2021_microbiome_course_data), a genome-scale metabolic model of an organism or community that the file does not name: 7 reactions and 4 genes.
The model file names no subsystems; reactions are grouped by the subsystem or pathway that their identifiers have in BiGG, VMH, KEGG or MetaCyc, so a group may be only a fragment of its pathway.

reaction | equation | compartment | EC | gene rule | PMID
Adenosylcobinamide-phosphate synthase | Adenosyl-cobyric acid + 1-Aminopropan-2-ol + ATP → Adenosyl cobinamide + ADP + H+ + Phosphate | cytosol | 6.3.1.10 | k141_202_17 | -
Adenosylcobinamide-phosphate synthase | Adenosyl-cobyric acid + D-1-Aminopropan-2-ol O-phosphate + ATP → Adenosyl cobinamide phosphate + ADP + H+ + Phosphate | cytosol | 6.3.1.10 | k141_202_17 | -
Hydroxymethylpyrimidine kinase (CTP) | 4-Amino-5-hydroxymethyl-2-methylpyrimidine + CTP → 4-Amino-2-methyl-5-phosphomethylpyrimidine + CDP + H+ | cytosol | - | k141_201_26 | -
Hydroxymethylpyrimidine kinase (UTP) | 4-Amino-5-hydroxymethyl-2-methylpyrimidine + UTP → 4-Amino-2-methyl-5-phosphomethylpyrimidine + H+ + UDP | cytosol | - | k141_201_26 | -
Hydroxymethylpyrimidine kinase (GTP) | 4-Amino-5-hydroxymethyl-2-methylpyrimidine + GTP → 4-Amino-2-methyl-5-phosphomethylpyrimidine + GDP + H+ | cytosol | - | k141_201_26 | -
5,10-methylenetetrahydrofolate reductase (FADH2) | FADH2 + H+ + 5,10-Methylenetetrahydrofolate → 5-Methyltetrahydrofolate + FAD | cytosol | 1.7.99.5 | k141_218_73 | -
Phosphopantothenate-cysteine ligase | D-4'-Phosphopantothenate + CTP + L-Cysteine → N-((R)-4-Phosphopantothenoyl)-L-cysteine + CDP + H+ + Phosphate | cytosol | 6.3.2.5 | k141_225_25 | -

Genes: k141_202_17, k141_201_26, k141_218_73, k141_225_25

Subsystem: Vitamins and Cofactor Biosynthesis